Galactose metabolism in an organism or community that the file does not name
Subsystem of NT5045 (franciscozorrilla/melanie_screen_GEMs), a genome-scale metabolic model of an organism or community that the file does not name. It holds 3 reactions and 1 gene.
The model file names no subsystems; reactions are grouped by the subsystem or pathway that their identifiers have in BiGG, VMH, KEGG or MetaCyc, so a group may be only a fragment of its pathway.

reaction | equation | compartment | EC | gene rule | PMID
Galactose 1 phosphate uridylyltransferase | Alpha-D-Galactose 1-phosphate + H+ + UTP <=> Diphosphate + UDPgalactose | cytosol | 2.7.7.64 | NZ_NNSR01000053_1_9 | -
Beta-glucuronidase (tryptophanyl) | H2O + Tryptophanyl-beta-D-glucuronide => D-Glucuronate + H+ + L-Tryptophan | cytosol | - | - | -
Glucuronosyltransferase (tryptophanyl) | L-Tryptophan + UDP-D-glucuronate <=> UDP + Tryptophanyl-beta-D-glucuronide | cytosol | - | - | -